One subsystem of AGORA2 Escherichia coli KTE147, a genome-scale metabolic model of Escherichia coli KTE147, version 2.01: 28 reactions and 18 genes.

1. oxidoreductase, EC 1.14.13.-
   2-Octaprenyl-3-methyl-6-methoxy-1,4-benzoquinone + Nicotinamide adenine dinucleotide phosphate - reduced + O2 → Water + Nicotinamide adenine dinucleotide phosphate + 2-Octaprenyl-3-methyl-5-hydroxy-6-methoxy-1,4-benzoquinone  (cytosol)
   Genes: 1182726.3.3974_16.peg
   MetaNetX MNXR60025

2. 3-demethylubiquinone-9 3-o-methyltransferase, EC 2.1.1.64
   S-Adenosyl-L-methionine + 2-Octaprenyl-3-methyl-5-hydroxy-6-methoxy-1,4-benzoquinone ⇌ S-Adenosyl-L-homocysteine + Ubiquinone-8  (cytosol)
   Genes: 1182726.3.1043_11.peg or 1182726.3.1043_11.peg
   MetaNetX MNXR85363

3. S-adenosylmethione,2-demthylmenaquinone methyltransferase (menaquinone 7)
   S-Adenosyl-L-homocysteine + Menaquinol 7 + Nicotinamide adenine dinucleotide phosphate → 2-Demethylmenaquinone 7 + S-Adenosyl-L-methionine + Nicotinamide adenine dinucleotide phosphate - reduced  (cytosol)
   MetaNetX MNXR93929

4. 1,4-dihydroxy-2-naphthoate polyprenyltransferase, EC 2.5.1.74
   2-Demethylmenaquinone 7 + Carbon dioxide + Nicotinamide adenine dinucleotide - reduced + Diphosphate → 1,4-Dihydroxy-2-naphthoate + all-trans-Heptaprenyl diphosphate + Nicotinamide adenine dinucleotide  (cytosol)
   MetaNetX MNXR79883

5. 1,4-dihydroxy-2-naphthoate octaprenyltransferase
   1,4-Dihydroxy-2-naphthoate + all-trans-Octaprenyl diphosphate → 2-Demethylmenaquinone 8 + Carbon dioxide + proton + Diphosphate  (cytosol)
   Genes: 1182726.3.2775.peg

6. S-adenosylmethione:2-demthylmenaquinone methyltransferase (menaquinone 8)
   2-Demethylmenaquinone 8 + S-Adenosyl-L-methionine ⇌ S-Adenosyl-L-homocysteine + proton + Menaquinone 8  (cytosol)
   Genes: 1182726.3.2673.peg
   MetaNetX MNXR68360

7. 1,4-dihydroxy-2-naphthoate octaprenyltransferase, EC 2.5.1.74
   1,4-Dihydroxy-2-naphthoate + proton + all-trans-Octaprenyl diphosphate → 2-Demethylmenaquinol 8 + Carbon dioxide + Diphosphate  (cytosol)
   MetaNetX MNXR55224

8. S-adenosylmethione:2-demthylmenaquinole methyltransferase (menaquinone 8), EC 2.1.1.163
   2-Demethylmenaquinol 8 + S-Adenosyl-L-methionine → S-Adenosyl-L-homocysteine + proton + Menaquinol 8  (cytosol)
   MetaNetX MNXR710

9. 3-Dimethylubiquinonol 3-methyltransferase, EC 2.1.1.64
   2-Octaprenyl-3-methyl-5-hydroxy-6-methoxy-1,4-benzoquinol + S-Adenosyl-L-methionine → S-Adenosyl-L-homocysteine + proton + Ubiquinol-8  (cytosol)
   MetaNetX MNXR1632

10. 2-octaprenyl-6-hydroxyphenol methylase, EC 2.1.1.222, 2.1.1.64
   2-Octaprenyl-6-hydroxyphenol + S-Adenosyl-L-methionine → 2-Octaprenyl-6-methoxyphenol + S-Adenosyl-L-homocysteine + proton  (cytosol)
   Genes: 1182726.3.1043_11.peg or 1182726.3.1043_11.peg
   MetaNetX MNXR3953

11. 2-octaprenyl-6-methoxyphenol hydroxylase, EC 1.14.13.-
   2-Octaprenyl-6-methoxyphenol + O2 → 2-Octaprenyl-6-methoxy-1,4-benzoquinone + Water  (cytosol)
   Genes: 1182726.3.1686.peg
   MetaNetX MNXR80794

12. 2-octaprenyl-6-methoxyphenol hydroxylase (anaerobic), EC 1.14.13.-
   2-Octaprenyl-6-methoxyphenol + 2 ATP + 3 Water + Nicotinamide adenine dinucleotide → 2-Octaprenyl-6-methoxy-1,4-benzoquinol + 2 ADP + 3 proton + Nicotinamide adenine dinucleotide - reduced + 2 hydrogenphosphate  (cytosol)

13. 2-Octaprenyl-6-methoxy-benzoquinol methylase, EC 2.1.1.201
   2-Octaprenyl-6-methoxy-1,4-benzoquinol + S-Adenosyl-L-methionine → 2-Octaprenyl-3-methyl-6-methoxy- 1,4-benzoquinol + S-Adenosyl-L-homocysteine + proton  (cytosol)
   MetaNetX MNXR69584

14. 2-Octaprenyl-3-methyl-6-methoxy-1,4-benzoquinol hydroxylase (anaerobic), EC 1.14.13.-
   2-Octaprenyl-3-methyl-6-methoxy- 1,4-benzoquinol + 2 ATP + 3 Water + Nicotinamide adenine dinucleotide → 2-Octaprenyl-3-methyl-5-hydroxy-6-methoxy-1,4-benzoquinol + 2 ADP + 3 proton + Nicotinamide adenine dinucleotide - reduced + 2 hydrogenphosphate  (cytosol)
   MetaNetX MNXR69587

15. Chorismate pyruvate lyase, EC 4.1.3.40
   chorismate → 4-hydroxybenzoate + Pyruvate  (cytosol)
   Genes: 1182726.3.2889_1.peg
   MetaNetX MNXR1161

16. Hydroxybenzoate octaprenyltransferase, EC 2.5.1.39
   4-hydroxybenzoate + all-trans-Octaprenyl diphosphate → 3-Octaprenyl-4-hydroxybenzoate + Diphosphate  (cytosol)
   Genes: 1182726.3.2890_4.peg
   MetaNetX MNXR55621

17. Octaprenyl-hydroxybenzoate decarboxylase, EC 4.1.1.-
   3-Octaprenyl-4-hydroxybenzoate + proton → 2-Octaprenylphenol + Carbon dioxide  (cytosol)
   Genes: 1182726.3.2681_6.peg
   MetaNetX MNXR3978

18. R04987, EC 1.14.13.-
   2-Octaprenylphenol + proton + Nicotinamide adenine dinucleotide phosphate - reduced + O2 → 2-Octaprenyl-6-hydroxyphenol + Water + Nicotinamide adenine dinucleotide phosphate  (cytosol)
   Genes: 1182726.3.1685.peg
   MetaNetX MNXR15867

19. 2-Octaprenylphenol hydroxylase (anaerobic)
   2-Octaprenylphenol + 2 ATP + 3 Water + Nicotinamide adenine dinucleotide → 2-Octaprenyl-6-hydroxyphenol + 2 ADP + 3 proton + Nicotinamide adenine dinucleotide - reduced + 2 hydrogenphosphate  (cytosol)
   MetaNetX MNXR3981

20. 2 succinyl 6 hydroxy 2 4 cyclohexadiene 1 carboxylate synthase, EC 4.2.99.20, 2.2.1.9
   2-Oxoglutarate + proton + Isochorismate ⇌ 2-Succinyl-6-hydroxy-2,4-cyclohexadiene-1-carboxylate + Carbon dioxide + Pyruvate  (cytosol)
   MetaNetX MNXR27537

21. O-succinylbenzoate-CoA synthase, EC 4.2.1.-
   2-Succinyl-6-hydroxy-2,4-cyclohexadiene-1-carboxylate → Water + o-Succinylbenzoate  (cytosol)
   Genes: 1182726.3.1077.peg
   MetaNetX MNXR4945

22. o-succinylbenzoate-CoA ligase, EC 6.2.1.26
   ATP + Coenzyme A + o-Succinylbenzoate → AMP + Diphosphate + O-Succinylbenzoyl-CoA  (cytosol)
   Genes: 1182726.3.1076.peg
   MetaNetX MNXR4944

23. 1,4-dihydroxy-2-naphthoyl-CoA synthase
   proton + O-Succinylbenzoyl-CoA → 1,4-Dihydroxy-2-naphthoyl-CoA + Water  (cytosol)
   Genes: A313_RS17700

24. 1,4-dihydroxy-2-naphthoyl-CoA hydrolase
   1,4-Dihydroxy-2-naphthoyl-CoA + Water → Coenzyme A + 1,4-Dihydroxy-2-naphthoate + proton  (cytosol)
   Genes: 1182726.3.507.peg

25. naphthoate synthase, EC 4.1.3.36
   O-Succinylbenzoyl-CoA → Coenzyme A + 1,4-Dihydroxy-2-naphthoate  (cytosol)
   Genes: 1182726.3.1078.peg
   MetaNetX MNXR3857

26. isochorismate synthase, EC 5.4.99.6
   chorismate ⇌ Isochorismate  (cytosol)
   Genes: 1182726.3.1081.peg or 1182726.3.3909.peg
   MetaNetX MNXR3070

27. 2-succinyl-5-enolpyruvyl-6-hydroxy-3-cyclohexene-1-carboxylic-acid synthase, EC 2.2.1.9
   2-Oxoglutarate + proton + Isochorismate → 2-Succinyl-5-enolpyruvyl-6-hydroxy-3-cyclohexene-1-carboxylate + Carbon dioxide  (cytosol)
   Genes: 1182726.3.1080.peg
   MetaNetX MNXR57284

28. 2-succinyl-6-hydroxy-2,4-cyclohexadiene-1-carboxylate synthase, EC 4.2.99.20
   2-Succinyl-5-enolpyruvyl-6-hydroxy-3-cyclohexene-1-carboxylate → 2-Succinyl-6-hydroxy-2,4-cyclohexadiene-1-carboxylate + Pyruvate  (cytosol)
   Genes: 1182726.3.1079.peg
   MetaNetX MNXR57288

Subsystem: Ubiquinone and other terpenoid-quinone biosynthesis